2702.527 (emmamglass/bacterialvaginosis_interactions): Pyrimidine metabolism
Organism: Gardnerella vaginalis
36 reactions and 35 genes.
The model file names no subsystems; reactions are grouped by the subsystem or pathway that their identifiers have in BiGG, VMH, KEGG or MetaCyc, so a group may be only a fragment of its pathway.
Gene identifiers with a prefix, such as gvg:HMPREF0421_20758, appear to be sequence matches in KEGG and can belong to other species.

reaction | equation | compartment | EC | gene rule | PMID
CARBPSYN-RXN | H2CO3 + H2O + 2 ATP + L-Glutamine => Carbamoylphosphate + 2 ADP + Phosphate + L-Glutamate + 2 H+ | cytosol | 6.3.5.5 | gvg:HMPREF0421_20758 or gvg:HMPREF0421_20757 or haxi:HAALTHF_04080n | -
ASPCARBTRANS-RXN | L-Aspartate + Carbamoylphosphate => N-Carbamoyl-L-aspartate + Phosphate + H+ | cytosol | 2.1.3.2 | gvg:HMPREF0421_20748 | -
Dihydroorotase | H+ + N-Carbamoyl-L-aspartate <=> H2O + S-Dihydroorotate | cytosol | 3.5.2.3 | gvg:HMPREF0421_20749 | -
(S)-Dihydroorotate:Nad+ Oxidoreductase | S-Dihydroorotate + NAD <=> NADH + H+ + Orotate | cytosol | 1.3.1.14, 1.3.3.2 | gvg:HMPREF0421_20752 | -
OPRT | PPi + H+ + Orotidylic acid <=> Orotate + PRPP | cytosol | 2.4.2.10 | bla:BLA_0674 or gvh:HMPREF9231_0811 | -
UMP diphosphorylase | Uracil + PRPP => PPi + H+ + UMP | cytosol | 2.4.2.9 | gvg:HMPREF0421_20089 | -
Ump Kinase | ATP + H+ + UMP <=> ADP + UDP | cytosol | 2.7.4.14, 2.7.4.22, 2.7.4.4 | ske:Sked_19860 or gvg:HMPREF0421_20809 | -
Rxnqt-4150 | H2O + UMP => Phosphate + Uridine | cytosol | 3.1.3.5 | bih:BIP78_1623 | -
Cytidine Deaminase | Cytidine + H2O + H+ <=> Uridine + NH3 | cytosol | 3.5.4.5 | gva:HMPREF0424_0498 | -
Uridine:Phosphate Alpha-D-Ribosyltransferase | Phosphate + Uridine <=> Uracil + Ribose 1-phosphate | cytosol | 2.4.2.2, 2.4.2.3 | psyt:DSAG12_03462 | -
deoxyuridine:orthophosphate 2-deoxy-D-ribosyltransferase | Phosphate + Deoxyuridine <=> deoxyribose-1-phosphate + Uracil | cytosol | 2.4.2.1, 2.4.2.23, 2.4.2.3 | psyt:DSAG12_03462 | -
dUTP:uridine 5'-phosphotransferase | Uridine + dUTP <=> H+ + UMP + dUDP | cytosol | 2.7.1.48 | - | -
ATP:dUMP phosphotransferase | ATP + H+ + dUMP <=> dUDP + ADP | cytosol | 2.7.4.4, 2.7.4.9 | gvh:HMPREF9231_1283 | -
2'-Deoxyuridine 5'-diphosphate:oxidized-thioredoxin | UDP + trdrd <=> H2O + dUDP + trdox | cytosol | 1.17.4.1 | gvg:HMPREF0421_21333 or mev:Metev_0772 or gvg:HMPREF0421_21332 | -
Thioredoxin Reductase (Nadph) | NADPH + H+ + trdox <=> NADP + trdrd | cytosol | 1.6.4.5, 1.8.1.9 | tvo:TVG1183005 or gvg:HMPREF0421_20118 or tsm:ASU32_13775 or cmr:Cycma_1744 | -
2'-Deoxycytidine diphosphate:oxidized-thioredoxin 2'-oxidoreductase | CDP + trdrd <=> H2O + dCDP + trdox | cytosol | 1.17.4.1 | gvg:HMPREF0421_21333 or mev:Metev_0772 or gvg:HMPREF0421_21332 | -
Cytidylate Kinase | dCMP + ATP + H+ <=> dCDP + ADP | cytosol | 2.7.4.14, 2.7.4.25 | ske:Sked_19860 | -
(S)-dihydroorotate:quinone oxidoreductase | Chinone + S-Dihydroorotate <=> Quinol + Orotate | cytosol | 1.3.5.2 | gvh:HMPREF9231_1161 | -
ODCase | Orotidylic acid + H+ => UMP + CO2 | cytosol | 4.1.1.23 | gvh:HMPREF9231_0805 or gvg:HMPREF0421_20750 | -
Cytidylate Kinase | CMP + ATP + H+ <=> CDP + ADP | cytosol | 2.7.4.14, 2.7.4.25 | ske:Sked_19860 | -
P1,P4-Bis(5'-Uridyl)-Tetraphosphate Uridylohydrolase | UppppU + H2O => UTP + H+ + UMP | cytosol | 3.6.1.17 | pas:Pars_2202 | -
CTP synthase | H2O + ATP + L-Glutamine + UTP => ADP + Phosphate + L-Glutamate + CTP + 2 H+ | cytosol | 6.3.4.2 | gvh:HMPREF9231_0452 | -
CTP aminohydrolase | H2O + CTP + H+ <=> NH3 + UTP | cytosol | 3.5.4.13 | gvh:HMPREF9231_0072 | -
Utp:Ammonia Ligase (Adp-Forming) | ATP + NH3 + UTP => ADP + Phosphate + CTP + 2 H+ | cytosol | 6.3.4.2 | gvh:HMPREF9231_0452 | -
Cytidine-5'-Monophosphate Phosphoribohydrolase | H2O + CMP <=> Cytosine + alpha-D-Ribose 5-phosphate | cytosol | 3.2.2.10 | prag:EKN56_03970 | -
Dctp Deaminase | dCTP + H2O + H+ <=> NH3 + dUTP | cytosol | 3.5.4.13 | gvh:HMPREF9231_0072 | -
Dutp Pyrophosphatase | dUTP + H2O => dUMP + PPi + 2 H+ | cytosol | 3.6.1.19, 3.6.1.23 | hadh:FRZ61_49710 or cst:CLOST_0588 or gvg:HMPREF0421_20624 or gvh:HMPREF9231_1158 | -
5,10-Methylenetetrahydrofolate:dUMP C-methyltransferase | 5-10-Methylenetetrahydrofolate + dUMP => dTMP + Dihydrofolate | cytosol | 2.1.1.45 | gvg:HMPREF0421_20547 | -
Thymidylate Kinase | dTMP + ATP + H+ <=> dTDP + ADP | cytosol | 2.7.4.12, 2.7.4.13, 2.7.4.9 | gvh:HMPREF9231_1283 | -
dTTP:cytidine 5'-phosphotransferase | TTP + Cytidine <=> CMP + H+ + dTDP | cytosol | 2.7.1.48 | - | -
5'-nucleotidase (dTMP) | H2O + dTMP => Thymidine + Phosphate | cytosol | 3.1.3.35, 3.1.3.5 | bih:BIP78_1623 | -
5'-Nucleotidase (Dump) | H2O + dUMP => Phosphate + Deoxyuridine | cytosol | 3.1.3.5 | bih:BIP78_1623 | -
Deoxycytidine aminohydrolase | Deoxycytidine + H2O + H+ <=> NH3 + Deoxyuridine | cytosol | 3.5.4.14, 3.5.4.5 | gva:HMPREF0424_0498 | -
ATP:pseudouridine 5'-phosphotransferase | Pseudouridine + ATP <=> Pseudouridine 5'-phosphate + ADP + H+ | cytosol | 2.7.1.83 | gvg:HMPREF0421_21148 | -
5'-Nucleotidase (Dcmp) | H2O + dCMP => Phosphate + Deoxycytidine | cytosol | 3.1.3.-, 3.1.3.5 | bih:BIP78_1623 | -
Cytidine-5'-Monophosphate Phosphohydrolase | H2O + CMP => Phosphate + Cytidine | cytosol | 3.1.3.5, 3.1.3.91 | bih:BIP78_1623 | -

Genes: gva:HMPREF0424_0498, tvo:TVG1183005, gvg:HMPREF0421_20118, tsm:ASU32_13775, cmr:Cycma_1744, hadh:FRZ61_49710, cst:CLOST_0588, gvg:HMPREF0421_20624, gvh:HMPREF9231_1158, gvg:HMPREF0421_20758, gvg:HMPREF0421_20757, haxi:HAALTHF_04080n, gvh:HMPREF9231_0805, gvg:HMPREF0421_20750, bla:BLA_0674, gvh:HMPREF9231_0811, ske:Sked_19860, gvg:HMPREF0421_20809, gvh:HMPREF9231_0452, gvg:HMPREF0421_20752, gvh:HMPREF9231_1283, gvg:HMPREF0421_20547, pas:Pars_2202, gvh:HMPREF9231_1161, prag:EKN56_03970, gvh:HMPREF9231_0072, gvg:HMPREF0421_20748, gvg:HMPREF0421_21148, gvg:HMPREF0421_21333, mev:Metev_0772, gvg:HMPREF0421_21332, bih:BIP78_1623, gvg:HMPREF0421_20089, psyt:DSAG12_03462, gvg:HMPREF0421_20749